Microbial metabolism in diverse environments - Oncorhynchus mykiss (rainbow trout) (part 1 of 2)
KEGG pathway omy01120
Organism: Oncorhynchus mykiss (rainbow trout) (Eukaryotes > Animals > Fishes > other Teleostei)
Projected from a reference pathway through KEGG orthologs, so not all of it need apply to this organism.
Class: Pathway map

Pentose phosphate pathway (Pentose phosphate cycle) (module M00004, complete in this genome)
(1) beta-D-Glucose 6-phosphate <=> D-Glucono-1,5-lactone 6-phosphate. beta-D-Glucose 6-phosphate + NADP+ <=> D-Glucono-1,5-lactone 6-phosphate + NADPH + H+ (R02736, EC 1.1.1.363, 1.1.1.49). Catalysed by glucose-6-phosphate 1-dehydrogenase: 110492369, g6pd (110532034), 110532723. Alternatively: beta-D-Glucose 6-phosphate + NAD+ <=> D-Glucono-1,5-lactone 6-phosphate + NADH + H+ (R10907, EC 1.1.1.363). Catalysed by glucose-6-phosphate 1-dehydrogenase: 110492369, g6pd, 110532723.
(2) D-Glucono-1,5-lactone 6-phosphate <=> 6-Phospho-D-gluconate. D-Glucono-1,5-lactone 6-phosphate + H2O <=> 6-Phospho-D-gluconate (R02035, EC 3.1.1.31). Catalysed by 6-phosphogluconolactonase: 110486109, pgls (110537996).
(3) 6-Phospho-D-gluconate <=> D-Ribulose 5-phosphate. 6-Phospho-D-gluconate + NADP+ <=> D-Ribulose 5-phosphate + CO2 + NADPH + H+ (R01528, EC 1.1.1.44). Catalysed by 6-phosphogluconate dehydrogenase: pgd (110532327). Alternatively: 6-Phospho-D-gluconate + NAD+ <=> D-Ribulose 5-phosphate + CO2 + NADH + H+ (R10221, EC 1.1.1.343). Catalysed by 6-phosphogluconate dehydrogenase: pgd.
(4) D-Ribulose 5-phosphate <=> D-Xylulose 5-phosphate (R01529, EC 5.1.3.1). Catalysed by ribulose-phosphate 3-epimerase: 110501641, rpe (110520436).
(5) From the product of step 3: D-Ribulose 5-phosphate <=> D-Ribose 5-phosphate. D-Ribose 5-phosphate <=> D-Ribulose 5-phosphate (R01056, EC 5.3.1.6). Catalysed by ribose 5-phosphate isomerase A: rpia (110498317), rpia (110505953).
(6) D-Ribose 5-phosphate + D-Xylulose 5-phosphate <=> Sedoheptulose 7-phosphate + D-Glyceraldehyde 3-phosphate. Sedoheptulose 7-phosphate + D-Glyceraldehyde 3-phosphate <=> D-Ribose 5-phosphate + D-Xylulose 5-phosphate (R01641, EC 2.2.1.1). Catalysed by transketolase: 110492333, 110492710, 110494036, 110529019, 110531170, 110531297.
(7) Sedoheptulose 7-phosphate + D-Glyceraldehyde 3-phosphate <=> D-Erythrose 4-phosphate + D-Fructose 6-phosphate (R08575, EC 2.2.1.2). Catalysed by transaldolase: 110526102, taldo1 (110526733).
(8) D-Erythrose 4-phosphate + D-Xylulose 5-phosphate <=> D-Fructose 6-phosphate + D-Glyceraldehyde 3-phosphate. D-Fructose 6-phosphate + D-Glyceraldehyde 3-phosphate <=> D-Erythrose 4-phosphate + D-Xylulose 5-phosphate (R01067, EC 2.2.1.1). Catalysed by transketolase: 110492333, 110492710, 110494036, 110529019, 110531170, 110531297.
(9) D-Fructose 6-phosphate <=> alpha-D-Glucose 6-phosphate. alpha-D-Glucose 6-phosphate <=> D-Fructose 6-phosphate (R13199, EC 5.3.1.9). Catalysed by glucose-6-phosphate isomerase: gpia (110499257), gpib (110506724), 110526588.
(10) alpha-D-Glucose 6-phosphate <=> beta-D-Glucose 6-phosphate (R02739, EC 5.3.1.9). Catalysed by glucose-6-phosphate isomerase: gpia, gpib, 110526588.

Reductive pentose phosphate cycle (Calvin cycle) (module M00165, partly present)
(1) CO2 + D-Ribulose 1,5-bisphosphate <=> 3-Phospho-D-glycerate. Reaction R00024. No gene is listed for this step.
(2) 3-Phospho-D-glycerate <=> 3-Phospho-D-glyceroyl phosphate. ATP + 3-Phospho-D-glycerate <=> ADP + 3-Phospho-D-glyceroyl phosphate (R01512, EC 2.7.2.3). Catalysed by phosphoglycerate kinase: 110533595, pgk1 (110537531).
(3) 3-Phospho-D-glyceroyl phosphate <=> D-Glyceraldehyde 3-phosphate. D-Glyceraldehyde 3-phosphate + Orthophosphate + NAD+ <=> 3-Phospho-D-glyceroyl phosphate + NADH + H+ (R01061, EC 1.2.1.12). Catalysed by glyceraldehyde 3-phosphate dehydrogenase (phosphorylating): gapdh (100135813), 100329212, 110489300, 110496191, 110496193.
(4) D-Glyceraldehyde 3-phosphate <=> Glycerone phosphate (R01015, EC 5.3.1.1). Catalysed by triosephosphate isomerase (TIM): 110488374, 110489325, 110496202, 110517847.
(5) D-Glyceraldehyde 3-phosphate + Glycerone phosphate <=> D-Fructose 1,6-bisphosphate. D-Fructose 1,6-bisphosphate <=> Glycerone phosphate + D-Glyceraldehyde 3-phosphate (R01068, EC 4.1.2.13). Catalysed by fructose-bisphosphate aldolase, class I: 110488635, 110491790, 110498803, 110503925, 110504840, 110507766, 110521904, 110539093, aldocb (118945280).
(6) D-Fructose 1,6-bisphosphate <=> D-Fructose 6-phosphate. D-Fructose 1,6-bisphosphate + H2O <=> D-Fructose 6-phosphate + Orthophosphate (R00762, EC 3.1.3.11). Catalysed by fructose-1,6-bisphosphatase I: 100136618, fbp2 (110525137), fbp1a (110536494), 110537035.
(7) D-Fructose 6-phosphate + D-Glyceraldehyde 3-phosphate <=> D-Erythrose 4-phosphate + D-Xylulose 5-phosphate. Reaction R01067 (110492333, 110492710, 110494036, 110529019, 110531170, 110531297), as in step 8 of module M00004.
(8) D-Erythrose 4-phosphate + Glycerone phosphate <=> Sedoheptulose 1,7-bisphosphate. Sedoheptulose 1,7-bisphosphate <=> Glycerone phosphate + D-Erythrose 4-phosphate (R01829, EC 4.1.2.13). Catalysed by fructose-bisphosphate aldolase, class I: 110488635, 110491790, 110498803, 110503925, 110504840, 110507766, 110521904, 110539093, aldocb.
(9) From the product of step 7: D-Erythrose 4-phosphate + D-Fructose 6-phosphate <=> Sedoheptulose 7-phosphate + D-Glyceraldehyde 3-phosphate. Reaction R08575 (110526102, taldo1), as in step 7 of module M00004.
(10) From the product of step 8: Sedoheptulose 1,7-bisphosphate <=> Sedoheptulose 7-phosphate. Reaction R01845. No gene is listed for this step.
(11) Sedoheptulose 7-phosphate + D-Glyceraldehyde 3-phosphate <=> D-Ribose 5-phosphate + D-Xylulose 5-phosphate. Reaction R01641 (110492333, 110492710, 110494036, 110529019, 110531170, 110531297), as in step 6 of module M00004.
(12) D-Ribose 5-phosphate <=> D-Ribulose 5-phosphate. Reaction R01056 (rpia), as in step 5 of module M00004.
(13) From the product of step 11: D-Xylulose 5-phosphate <=> D-Ribulose 5-phosphate. Reaction R01529 (110501641, rpe), as in step 4 of module M00004.
(14) D-Ribulose 5-phosphate <=> D-Ribulose 1,5-bisphosphate. Reaction R01523. No gene is listed for this step.

Further reactions
  Acetyl-CoA <=> Malonyl-CoA. ATP + Acetyl-CoA + HCO3- <=> ADP + Orthophosphate + Malonyl-CoA (R00742, EC 6.4.1.2). Catalysed by acetyl-CoA carboxylase / biotin carboxylase 2: 110525352, acacb (110535755); acetyl-CoA carboxylase / biotin carboxylase 1: 110533878, acaca (110537238).
  3-Hydroxypropionyl-CoA <=> Propenoyl-CoA. 3-Hydroxypropionyl-CoA <=> Propenoyl-CoA + H2O (R03045, EC 4.2.1.17). Catalysed by enoyl-CoA hydratase: echs1 (110525807); enoyl-CoA hydratase / 3-hydroxyacyl-CoA dehydrogenase / 3,2-trans-enoyl-CoA isomerase: ehhadh (110501984); enoyl-CoA hydratase / long-chain 3-hydroxyacyl-CoA dehydrogenase: hadhab (110497612), 110505842.
  Propanoyl-CoA <=> (S)-Methylmalonyl-CoA. ATP + Propanoyl-CoA + HCO3- <=> ADP + Orthophosphate + (S)-Methylmalonyl-CoA (R01859, EC 6.4.1.3). Catalysed by propionyl-CoA carboxylase alpha subunit: pcca (110495360), 110496964; propionyl-CoA carboxylase beta subunit: 110495698, 110495699.
  (S)-Methylmalonyl-CoA <=> (R)-Methylmalonyl-CoA. (R)-Methylmalonyl-CoA <=> (S)-Methylmalonyl-CoA (R02765, EC 5.1.99.1). Catalysed by methylmalonyl-CoA/ethylmalonyl-CoA epimerase: 110506431, mcee (110526316).
  (R)-Methylmalonyl-CoA <=> Succinyl-CoA (R00833, EC 5.4.99.2). Catalysed by methylmalonyl-CoA mutase: mmut (110529882).
  Succinate <=> Fumarate. Quinone + Succinate <=> Hydroquinone + Fumarate (R02164, EC 1.3.5.1). Catalysed by succinate dehydrogenase (ubiquinone) flavoprotein subunit: 110488064, 110496683, 110520756; succinate dehydrogenase (ubiquinone) iron-sulfur subunit: 110492247, sdhb (110494374), 110528062; succinate dehydrogenase (ubiquinone) cytochrome b560 subunit: 110508324, sdhc (110530767); succinate dehydrogenase (ubiquinone) membrane anchor subunit: 110503765, sdhdb (110507178).
  Fumarate <=> (S)-Malate. (S)-Malate <=> Fumarate + H2O (R01082, EC 4.2.1.2). Catalysed by fumarate hydratase, class II: fh (110515109), 110515857.
  Crotonoyl-CoA <=> (S)-3-Hydroxybutanoyl-CoA. (S)-3-Hydroxybutanoyl-CoA <=> Crotonoyl-CoA + H2O (R03026, EC 4.2.1.17). Catalysed by enoyl-CoA hydratase: echs1; enoyl-CoA hydratase / 3-hydroxyacyl-CoA dehydrogenase / 3,2-trans-enoyl-CoA isomerase: ehhadh; enoyl-CoA hydratase / long-chain 3-hydroxyacyl-CoA dehydrogenase: hadhab, 110505842.
  (S)-3-Hydroxybutanoyl-CoA <=> Acetoacetyl-CoA. (S)-3-Hydroxybutanoyl-CoA + NAD+ <=> Acetoacetyl-CoA + NADH + H+ (R01975, EC 1.1.1.35). Catalysed by 3-hydroxyacyl-CoA dehydrogenase: 110497327, 110497328; enoyl-CoA hydratase / 3-hydroxyacyl-CoA dehydrogenase / 3,2-trans-enoyl-CoA isomerase: ehhadh.
  Acetoacetyl-CoA <=> Acetyl-CoA. 2 Acetyl-CoA <=> CoA + Acetoacetyl-CoA (R00238, EC 2.3.1.9). Catalysed by acetyl-CoA C-acetyltransferase: acat2 (110522354), acat1 (110533684).
  Pyruvate <=> Oxaloacetate. ATP + Pyruvate + HCO3- <=> ADP + Orthophosphate + Oxaloacetate (R00344, EC 6.4.1.1). Catalysed by pyruvate carboxylase: 110509959, 110518778, 110533971.
  Oxaloacetate <=> (S)-Malate. (S)-Malate + NAD+ <=> Oxaloacetate + NADH + H+ (R00342, EC 1.1.1.37). Catalysed by malate dehydrogenase: cmdg (100136010), 110486012, 110531764, mdh1ab (118936590); malate dehydrogenase: 110533583, 110537548.
  2-Oxoglutarate <=> Isocitrate. Isocitrate + NADP+ <=> 2-Oxoglutarate + CO2 + NADPH + H+ (R00267, EC 1.1.1.42). Catalysed by isocitrate dehydrogenase: idh2 (110495940), 110498619, 110501851, 110516389, idh1 (110520228), 110521263.
  Isocitrate <=> cis-Aconitate. Isocitrate <=> cis-Aconitate + H2O (R01900, EC 4.2.1.3). Catalysed by aconitate hydratase: 110486418, 110499095, aco1 (110500623), 110502871, 110538366.
  cis-Aconitate <=> Citrate. Citrate <=> cis-Aconitate + H2O (R01325, EC 4.2.1.3). Catalysed by aconitate hydratase: 110486418, 110499095, aco1, 110502871, 110538366.
  Citrate <=> Acetyl-CoA. ATP + Citrate + CoA <=> ADP + Orthophosphate + Acetyl-CoA + Oxaloacetate (R00352, EC 2.3.3.8). Catalysed by ATP citrate (pro-S)-lyase: 110486250, 110498770, 110538180.
  (2S)-Ethylmalonyl-CoA <=> (2R)-Ethylmalonyl-CoA (R09979, EC 5.1.99.1). Catalysed by methylmalonyl-CoA/ethylmalonyl-CoA epimerase: 110506431, mcee.
  Oxaloacetate + Acetyl-CoA <=> Citrate. Citrate + CoA <=> Acetyl-CoA + H2O + Oxaloacetate (R00351, EC 2.3.3.1). Catalysed by citrate synthase: 110492108, 110528253, 110532556.
  Isocitrate <=> Oxalosuccinate. Isocitrate + NADP+ <=> Oxalosuccinate + NADPH + H+ (R01899, EC 1.1.1.42). Catalysed by isocitrate dehydrogenase: idh2, 110498619, 110501851, 110516389, idh1, 110521263.
  Oxalosuccinate <=> 2-Oxoglutarate. Oxalosuccinate <=> 2-Oxoglutarate + CO2 (R00268, EC 1.1.1.42). Catalysed by isocitrate dehydrogenase: idh2, 110498619, 110501851, 110516389, idh1, 110521263.
  2-Oxoglutarate <=> L-Glutamate. L-Glutamate + NADP+ + H2O <=> 2-Oxoglutarate + Ammonia + NADPH + H+ (R00248, EC 1.4.1.3). Catalysed by glutamate dehydrogenase (NAD(P)+): 100136067, 100136626, gdh03 (100379121), glud1 (100379123).
  Glutaryl-CoA <=> Crotonoyl-CoA. Glutaryl-CoA + Electron-transferring flavoprotein <=> Crotonoyl-CoA + Reduced electron-transferring flavoprotein + CO2 (R02488, EC 1.3.8.6). Catalysed by glutaryl-CoA dehydrogenase: 110485680, 110485681, 110486498, 110538293.
  L-2-Aminoadipate <=> 2-Oxoadipate. L-2-Aminoadipate + 2-Oxoglutarate <=> 2-Oxoadipate + L-Glutamate (R01939, EC 2.6.1.39). Catalysed by kynurenine/2-aminoadipate aminotransferase: aadat (110500455), 118966163.
  Glycine <=> L-Serine. 5,10-Methylenetetrahydrofolate + Glycine + H2O <=> Tetrahydrofolate + L-Serine (R00945, EC 2.1.2.1). Catalysed by glycine hydroxymethyltransferase: shmt2 (110494773), 110514212, shmt1 (110514494).
  L-Serine <=> Hydroxypyruvate. L-Serine + Glyoxylate <=> Hydroxypyruvate + Glycine (R00588, EC 2.6.1.45). Catalysed by alanine-glyoxylate transaminase / serine-glyoxylate transaminase / serine-pyruvate transaminase: agxta (110525913), agxtb (110530082).
  Hydroxypyruvate <=> D-Glycerate. D-Glycerate + NAD+ <=> Hydroxypyruvate + NADH + H+ (R01388, EC 1.1.1.81). Catalysed by glyoxylate/hydroxypyruvate reductase: 110488715, 110504913, 110513528, 110517888.
  D-Glycerate <=> 2-Phospho-D-glycerate. D-Glycerate + ATP <=> 2-Phospho-D-glycerate + ADP (R08572, EC 2.7.1.165). Catalysed by glycerate 2-kinase: glyctk (110494647).
  2-Phospho-D-glycerate <=> Phosphoenolpyruvate. 2-Phospho-D-glycerate <=> Phosphoenolpyruvate + H2O (R00658, EC 4.2.1.11). Catalysed by enolase 1/2/3: eno1a (100499608), 110488376, 110491163, eno1b (110494130), 110496201, eno3 (110500814), 110509600, eno3 (110531329), 110537439.
  5-Carboxy-2-pentenoyl-CoA <=> (3S)-3-Hydroxyadipyl-CoA. 5-Carboxy-2-pentenoyl-CoA + H2O <=> (3S)-3-Hydroxyadipyl-CoA (R06942, EC 4.2.1.17). Catalysed by enoyl-CoA hydratase: echs1; enoyl-CoA hydratase / 3-hydroxyacyl-CoA dehydrogenase / 3,2-trans-enoyl-CoA isomerase: ehhadh; enoyl-CoA hydratase / long-chain 3-hydroxyacyl-CoA dehydrogenase: hadhab, 110505842.
  (3S)-3-Hydroxyadipyl-CoA <=> 3-Oxoadipyl-CoA. (3S)-3-Hydroxyadipyl-CoA + NAD+ <=> 3-Oxoadipyl-CoA + NADH + H+ (R06941, EC 1.1.1.35). Catalysed by 3-hydroxyacyl-CoA dehydrogenase: 110497327, 110497328; enoyl-CoA hydratase / 3-hydroxyacyl-CoA dehydrogenase / 3,2-trans-enoyl-CoA isomerase: ehhadh.
  Oxaloacetate <=> L-Aspartate. L-Aspartate + 2-Oxoglutarate <=> Oxaloacetate + L-Glutamate (R00355, EC 2.6.1.1). Catalysed by aspartate aminotransferase, cytoplasmic: 110485609, 110499344, 110502673, 110518530, got1l1 (110536025); aspartate aminotransferase, mitochondrial: got2a (110495301), 110506579, 110520559, 110526452.
  Pyruvate <=> L-Alanine. L-Alanine + 2-Oxoglutarate <=> Pyruvate + L-Glutamate (R00258, EC 2.6.1.2). Catalysed by alanine transaminase: 110489698, gpt2 (110506359), 110508546, 110524681, 110526268, 110530448, 110530513, 110530971, si:ch211-217a12.1 (110535313).
  Acetate <=> Acetyl-CoA. ATP + Acetate + CoA <=> AMP + Diphosphate + Acetyl-CoA (R00235, EC 6.2.1.1). Catalysed by acetyl-CoA synthetase: 110492305, 110509144, 110522633, acss1 (110527513), acss2l (110530856), 110532102.
  Formate + Tetrahydrofolate <=> 10-Formyltetrahydrofolate. Tetrahydrofolate + Formate + ATP <=> ADP + Orthophosphate + 10-Formyltetrahydrofolate (R00943, EC 6.3.4.3). Catalysed by methylenetetrahydrofolate dehydrogenase (NADP+) / methenyltetrahydrofolate cyclohydrolase / formyltetrahydrofolate synthetase: mthfd1b (110497985), 110521990.
  10-Formyltetrahydrofolate <=> 5,10-Methenyltetrahydrofolate. 5,10-Methenyltetrahydrofolate + H2O <=> 10-Formyltetrahydrofolate + H+ (R01655, EC 3.5.4.9). Catalysed by methylenetetrahydrofolate dehydrogenase (NADP+) / methenyltetrahydrofolate cyclohydrolase / formyltetrahydrofolate synthetase: mthfd1b, 110521990.
  5,10-Methenyltetrahydrofolate <=> 5,10-Methylenetetrahydrofolate. 5,10-Methylenetetrahydrofolate + NADP+ <=> 5,10-Methenyltetrahydrofolate + NADPH (R01220, EC 1.5.1.5). Catalysed by methylenetetrahydrofolate dehydrogenase (NADP+) / methenyltetrahydrofolate cyclohydrolase / formyltetrahydrofolate synthetase: mthfd1b, 110521990.
  (2R)-3-Sulfolactate <=> 3-Sulfopyruvate. (2R)-3-Sulfolactate + NAD+ <=> 3-Sulfopyruvate + NADH + H+ (R07136, EC 1.1.1.37). Catalysed by malate dehydrogenase: cmdg, 110486012, 110531764, mdh1ab; malate dehydrogenase: 110533583, 110537548.
  3-Oxopropanoate <=> Acetyl-CoA. 3-Oxopropanoate + CoA + NAD+ <=> Acetyl-CoA + CO2 + NADH + H+ (R00705, EC 1.2.1.18, 1.2.1.27). Catalysed by malonate-semialdehyde dehydrogenase (acetylating) / methylmalonate-semialdehyde dehydrogenase: 110497902, 110522458, 110529862.
  3-Oxopropanoate <=> Acetyl-CoA. 3-Oxopropanoate + CoA + NADP+ <=> Acetyl-CoA + CO2 + NADPH + H+ (R00706, EC 1.2.1.18). Catalysed by malonate-semialdehyde dehydrogenase (acetylating) / methylmalonate-semialdehyde dehydrogenase: 110497902, 110522458, 110529862.
  Glycerone <=> Glycerone phosphate. ATP + Glycerone <=> ADP + Glycerone phosphate (R01011, EC 2.7.1.29). Catalysed by triose/dihydroxyacetone kinase / FAD-AMP lyase (cyclizing): tkfc (110510458).
  D-Fructose 6-phosphate <=> D-Fructose 1,6-bisphosphate. ATP + D-Fructose 6-phosphate <=> ADP + D-Fructose 1,6-bisphosphate (R00756, EC 2.7.1.11). Catalysed by 6-phosphofructokinase 1: 110491922, pfkmb (110494332), pfkla (110501986), 110508777, 110528103, 110530255, 110532739, pfkpa (110535533).
  (S)-Malate <=> Pyruvate + CO2. (S)-Malate + NADP+ <=> Pyruvate + CO2 + NADPH + H+ (R00216, EC 1.1.1.40). Catalysed by malate dehydrogenase (oxaloacetate-decarboxylating)(NADP+): 110489963, me3 (110501338), me1 (110519027), 110520569.
  Sulfate <=> Adenylyl sulfate. ATP + Sulfate <=> Diphosphate + Adenylyl sulfate (R00529, EC 2.7.7.4). Catalysed by 3'-phosphoadenosine 5'-phosphosulfate synthase: papss2b (110491371), 110497322, 110497325, 110528975.
  Adenylyl sulfate <=> 3'-Phosphoadenylyl sulfate. ATP + Adenylyl sulfate <=> ADP + 3'-Phosphoadenylyl sulfate (R00509, EC 2.7.1.25). Catalysed by 3'-phosphoadenosine 5'-phosphosulfate synthase: papss2b, 110497322, 110497325, 110528975.
  Acetaldehyde <=> Acetate. Acetaldehyde + NAD+ + H2O <=> Acetate + NADH + H+ (R00710, EC 1.2.1.3). Catalysed by aldehyde dehydrogenase (NAD+): aldh3a2b (110490101), 110503243, 110503794, 110504740, 110508067, 110508068, aldh16a1 (110537937), 110538859; aldehyde dehydrogenase family 9 member A1: aldh9a1a.1 (110524695); aldehyde dehydrogenase family 7 member A1: aldh7a1 (110523197).
  Acetaldehyde <=> Acetate. Acetaldehyde + NADP+ + H2O <=> Acetate + NADPH + H+ (R00711, EC 1.2.1.5). Catalysed by aldehyde dehydrogenase (NAD(P)+): 110486749, aldh3b4 (110525358), 110538696.
  Ethylene oxide <=> Ethylene glycol. Ethylene oxide + H2O <=> Ethylene glycol (R05842, EC 3.3.2.10). Catalysed by soluble epoxide hydrolase / lipid-phosphate phosphatase: ephx2 (110498218), 110504256.
  Glycolate <=> Glyoxylate. Glycolate + NADP+ <=> Glyoxylate + NADPH + H+ (R00465, EC 1.1.1.79). Catalysed by glyoxylate/hydroxypyruvate reductase: 110488715, 110504913, 110513528, 110517888.
  Glycolate <=> Glyoxylate. Glycolate + Oxygen <=> Glyoxylate + Hydrogen peroxide (R00475, EC 1.1.3.15). Catalysed by (S)-2-hydroxy-acid oxidase: hao2 (110501666), hao1 (110505655), 110520413.
  Succinate <=> Succinyl-CoA. ITP + Succinate + CoA <=> IDP + Orthophosphate + Succinyl-CoA (R00727, EC 6.2.1.4). Catalysed by succinyl-CoA synthetase alpha subunit: suclg1 (100301669), 110497514; succinyl-CoA synthetase beta subunit: suclg2 (110493247), 110501738, 110520344, 110527962.
  Fumarate + Acetoacetate <=> 4-Fumarylacetoacetate. Acetoacetate + Fumarate <=> 4-Fumarylacetoacetate + H2O (R01364, EC 3.7.1.2). Catalysed by fumarylacetoacetase: 110506870, 110506880.
  Pyruvate <=> Phosphoenolpyruvate. ATP + Pyruvate <=> ADP + Phosphoenolpyruvate (R00200, EC 2.7.1.40). Catalysed by pyruvate kinase: pk (100136164), 110500756, 110506469, 110526352, 110536519.
  Pyruvate <=> Acetyl-CoA. Pyruvate + CoA + NAD+ <=> Acetyl-CoA + CO2 + NADH + H+ (R00209, EC 1.2.1.104). Catalysed by pyruvate dehydrogenase E1 component subunit alpha: 110489633, 110510070, 110534083, 110535379; pyruvate dehydrogenase E1 component subunit beta: 110494848, pdhb (110528674); dihydrolipoyl dehydrogenase: 110492846, 110521345; pyruvate dehydrogenase E2 component (dihydrolipoyllysine-residue acetyltransferase): 110509478, 110533249.
  Succinate semialdehyde <=> Succinate. Succinate semialdehyde + NAD+ + H2O <=> Succinate + NADH + H+ (R00713, EC 1.2.1.24). Catalysed by succinate-semialdehyde dehydrogenase: aldh5a1 (110486617).
  Oxaloacetate <=> Phosphoenolpyruvate. GTP + Oxaloacetate <=> GDP + Phosphoenolpyruvate + CO2 (R00431, EC 4.1.1.32). Catalysed by phosphoenolpyruvate carboxykinase (GTP): 100135908, pck2 (110489769), pck1 (110493880).
  Oxaloacetate <=> Phosphoenolpyruvate. ITP + Oxaloacetate <=> IDP + Phosphoenolpyruvate + CO2 (R00726, EC 4.1.1.32). Catalysed by phosphoenolpyruvate carboxykinase (GTP): 100135908, pck2, pck1.
  L-Glutamate <=> 2-Oxoglutarate. L-Glutamate + NAD+ + H2O <=> 2-Oxoglutarate + Ammonia + NADH + H+ (R00243, EC 1.4.1.3). Catalysed by glutamate dehydrogenase (NAD(P)+): 100136067, 100136626, gdh03, glud1.
